AGORA2 Clostridium clostridioforme 90A1: Plant polysaccharide degradation
Organism: Clostridium clostridioforme 90A1
7 reactions and 20 genes.

1. UDP-apiose:apigenin 7-O-beta-D-glucoside 2-O-beta-D-apiofuranosyltransferase
   Apigenin 7-O-beta-D-glucoside + UDP-apiose <-> Apigenin 7-O-[beta-D-apiosyl-(1->2)-beta-D-glucoside] + H+ + UDP  (cytosol)
   Genes: HMPREF1087_RS19285

2. ATP:L-arabinose 1-phosphotransferase
   L-arabinose + ATP <-> ADP + beta-L-Arabinose 1-phosphate  (cytosol)
   Genes: WP_002587565.1 or HMPREF1087_RS01600 or HMPREF1087_RS22285

3. a-galactosidase (stachyose), EC 3.2.1.22
   H2O + Stachyose <-> D-Galactose + Raffinose  (cytosol)
   Genes: HMPREF1087_RS26055 or HMPREF1087_RS27120 or HMPREF1087_RS08740 or WP_002584232.1 or HMPREF1087_RS01855 or HMPREF1087_RS10480 or WP_002584487.1

4. Raffinose galactohydrolase, EC 3.2.1.22
   H2O + Raffinose -> D-Galactose + Sucrose  (cytosol)
   Genes: HMPREF1087_RS01855 or WP_002584232.1 or HMPREF1087_RS08740 or WP_002584487.1 or HMPREF1087_RS10480 or HMPREF1087_RS26055 or HMPREF1087_RS27120

5. sucrose hydrolyzing enzyme, EC 3.2.1.26
   H2O + Sucrose -> D-Fructose + D-glucose  (cytosol)
   Genes: (HMPREF1087_RS27130 or HMPREF1087_RS27125 or WP_002584489.1) or (HMPREF1087_RS27145 or HMPREF1087_RS27140 or HMPREF1087_RS27135)

6. raffinose hydrolyzing enzyme, EC 3.2.1.26
   H2O + Raffinose -> D-Fructose + Melibiose  (cytosol)
   Genes: HMPREF1087_RS00520 or HMPREF1087_RS13740 or HMPREF1087_RS14145

7. a-galactosidase (melibiose), EC 3.2.1.22
   H2O + Melibiose -> D-Galactose + D-glucose  (cytosol)
   Genes: HMPREF1087_RS26055 or HMPREF1087_RS27120 or HMPREF1087_RS10480 or WP_002584487.1 or HMPREF1087_RS08740 or HMPREF1087_RS01855 or WP_002584232.1